Miscellaneous in Bacteroides vulgatus CL09T03C04
Subsystem of AGORA2 Bacteroides vulgatus CL09T03C04, a genome-scale metabolic model of Bacteroides vulgatus CL09T03C04, version 2.01. It holds 14 reactions and 29 genes.

- alpha-Amino acid + H2O + NADP+ <-> 2-Oxocarboxylate + NADPH + Ammonium in the cytosol. alpha-amino acid:NADP+ oxidoreductase (deaminating), encoded by WP_005838684.1.
- ADP + beta-L-Aldose 1-phosphate <-> ADP-aldose + phosphate in the cytosol. ADP:alpha-D-aldose-1-phosphate adenylyltransferase, encoded by WP_005852851.1.
- Amide + H2O <-> R total + Ammonium in the cytosol. Amide hydrolase, encoded by (WP_005849513.1 or HMPREF1058_RS12780) or (WP_005850163.1 or WP_005851448.1 or HMPREF1058_RS17520 or HMPREF1058_RS06845 or WP_005848086.1) or HMPREF1058_RS08050 or HMPREF1058_RS04375.
- 2,3-bisphosphonato-D-glycerate(5-) + ATP + H+ <-> ADP + Cyclic 2,3-bisphospho-D-glycerate + phosphate in the cytosol. cyclic 2,3-diphosphoglycerate synthase, encoded by WP_005853627.1 or HMPREF1058_RS00480.
- L-arginine + Glyceraldehyde 3-phosphate <-> H+ + L-N2-(2-Carboxyethyl)arginine + phosphate in the cytosol. D-Glyceraldehyde 3-phosphate phosphatase, encoded by HMPREF1058_RS00530 or WP_005839229.1.
- CO2 + H2O <-> H+ + Bicarbonate in the cytosol. Carboxylic Acid Dissociation (EC 4.2.1.1), encoded by HMPREF1058_RS02570 or WP_005842314.1. MetaNetX MNXR2856.
- Peptidylproline-(Omega=0) <-> Peptidylproline-(Omega=180) in the cytosol. Peptidylproline Cis-Trans-Isomerase (EC 5.2.1.8), encoded by WP_005847247.1 or WP_005844027.1 or WP_005852841.1 or WP_005845386.1 or WP_005847229.1 or WP_008781977.1 or WP_005845388.1. Rhea 16240; KEGG R04273.
- H2O + Monoamide of a dicarboxylic acid <-> Dicarboxylate + Ammonium in the cytosol. Monoamide of a dicarboxylic acid amidohydrolase, encoded by HMPREF1058_RS08050.
- 2-Hydroxymethylnaphthalene + NAD+ <-> 2-Naphthaldehyde + H+ + NADH in the cytosol. alcohol:NAD+ oxidoreductase, encoded by WP_005853699.1 or HMPREF1058_RS09135 or WP_005844938.1.
- 1-Hydroxymethylnaphthalene + NAD+ <-> 1-Naphthaldehyde + H+ + NADH in the cytosol. alcohol:NAD+ oxidoreductase, encoded by WP_005853699.1 or WP_005844938.1 or HMPREF1058_RS09135.
- Primary alcohol + NAD+ <-> Aldehyde + H+ + NADH in the cytosol. primary_alcohol:NAD+ oxidoreductase, encoded by HMPREF1058_RS09135 or WP_005844938.1 or WP_005853699.1.
- [Acetyl-CoA carboxylase] phosphate + H2O <-> [Acetyl-CoA carboxylase] + H+ + phosphate in the cytosol. [Acetyl-CoA carboxylase] phosphate phosphohydrolase, encoded by HMPREF1058_RS16415.
- Secondary alcohol + NAD+ <-> H+ + Ketone + NADH in the cytosol. Secondary_alcohol:NAD+ oxidoreductase, encoded by WP_005844938.1 or HMPREF1058_RS09135 or WP_005853699.1.
- tRNA-Uridine + S-Adenosyl-L-methionine <-> 5-Methylthioadenosine + 5 H+ + tRNA 3-(3-amino-3-carboxypropyl)-uridine in the cytosol. S-Adenosyl-L-methionine:tRNA-uridine 3-(3-amino-3-carboxypropyl)transferase, encoded by HMPREF1058_RS14225.